# Phospholipid Biosynthesis (SMP0465628)

Organism: Campylobacter jejuni subsp. jejuni M1
Category: Metabolite Pathway / Metabolic
Propagated by homology from SMP0001017

## Description
Phospholipids are membrane components in E. coli. The major phospholipids of E. coli are phosphatidylethanolamine, phosphatidylglycerol, and cardiolipin. All phospholipids contain sn-glycerol-3-phosphate esterified with fatty acids at the sn-1 and sn-2 positions. The reaction starts from a glycerone phosphate (dihydroxyacetone phosphate) produced in glycolysis. The glycerone phosphate is transformed into an sn-glycerol 3-phosphate (glycerol 3 phosphate) by NADPH-driven glycerol-3-phosphate dehydrogenase. sn-Glycerol 3-phosphate is transformed to a 1-acyl-sn-glycerol 3-phosphate (lysophosphatidic acid). This can be achieved by an sn-glycerol-3-phosphate acyltransferase that interacts either with a long-chain acyl-CoA or with an acyl-[acp]. The 1-acyl-sn-glycerol 3-phosphate is transformed into a 1,2-diacyl-sn-glycerol 3-phosphate (phosphatidic acid) through a 1-acylglycerol-3-phosphate O-acyltransferase. This compound is then converted into a CPD-diacylglycerol through a CTP phosphatidate cytididyltransferase. CPD-diacylglycerol can be transformed either into an L-1-phosphatidylserine or an L-1-phosphatidylglycerol-phosphate through a phosphatidylserine synthase or a phosphatidylglycerophosphate synthase, respectively. The L-1-phosphatidylserine transforms into L-1-phosphatidylethanolamine through a phosphatidylserine decarboxylase. On the other hand, L-1-phosphatidylglycerol-phosphate gets transformed into an L-1-phosphatidyl-glycerol through a phosphatidylglycerophosphatase. These 2 products combine to produce a cardiolipin and an ethanolamine. The L-1 phosphatidyl-glycerol can also interact with cardiolipin synthase resulting in a glycerol and a cardiolipin.